Lipids in an organism or community that the file does not name
Subsystem of EcuniculiGBM1 (maureencarey/paradigm), a genome-scale metabolic model of an organism or community that the file does not name. It holds 3 reactions and 2 genes.
The model file names no subsystems; reactions are grouped by the subsystem or pathway that their identifiers have in BiGG, VMH, KEGG or MetaCyc, so a group may be only a fragment of its pathway.

reaction | equation | compartment | EC | gene rule | PMID
Acetyl CoA C acyltransferase  decanoyl CoA | Acetyl-CoA + Decanoyl CoA => 3-Oxododecanoyl-CoA + Coenzyme A | cytosol | 2.3.1.16 | ECU06_0940-t26_1-p1 | -
Acetyl CoA C acyltransferase  dodecanoyl CoA | Acetyl-CoA + Dodecanoyl CoA n C120CoA => 3-Oxotetradecanoyl-CoA + Coenzyme A | cytosol | - | ECU06_0940-t26_1-p1 | -
Di trans poly cis Decaprenyl diphosphateisopentenyl diphosphate undecaprenylcistransferase | 7 Isopentenyl diphosphate + Trans trans cis Geranylgeranyl pyrophosphate => Di trans poly cis Undecaprenyl diphosphate + 7 Diphosphate | cytosol | - | ECU09_1870-t26_1-p1 | -

Genes: ECU06_0940-t26_1-p1, ECU09_1870-t26_1-p1